KBase model GCF_001457475.1: Folate biosynthesis
Organism: Achromobacter xylosoxidans
13 reactions and 9 genes.
The model file names no subsystems; reactions are grouped by the subsystem or pathway that their identifiers have in BiGG, VMH, KEGG or MetaCyc, so a group may be only a fragment of its pathway.

- L-Glutamine + Chorismate <=> L-Glutamate + ADC in the cytosol. chorismate:L-glutamine aminotransferase (EC 2.6.1.85), encoded by AT699_RS01815 or AT699_RS01815 or AT699_RS04755. KEGG R01716.
- ATP + L-Glutamate + Dihydropteroate => ADP + Phosphate + H+ + Dihydrofolate in the cytosol. 7,8-dihydropteroate:L-glutamate ligase (ADP-forming) (EC 6.3.2.12, 6.3.2.17), encoded by AT699_RS12265. KEGG R02237.
- ATP + L-Glutamate + Tetrahydrofolate => ADP + Phosphate + H+ + THF-L-glutamate in the cytosol. Tetrahydrofolate:L-glutamate gamma-ligase (ADP-forming) (EC 6.3.2.17), encoded by AT699_RS12265. KEGG R00942.
- ADC => Pyruvate + H+ + ABEE in the cytosol. 4-amino-4-deoxychorismate pyruvate-lyase (EC 4.1.3.38), encoded by AT699_RS04750. KEGG R05553.
- ABEE + 2-Amino-4-hydroxy-6-hydroxymethyl-7-8-dihydropteridinediphosphate => PPi + H+ + Dihydropteroate in the cytosol. 2-amino-4-hydroxy-6-hydroxymethyl-7,8-dihydropteridine-diphosphate:4-aminobenzoate 2-amino-4-hydroxydihydropteridine-6-methenyltransferase (EC 2.5.1.15), encoded by AT699_RS23845. KEGG R03067.
- ABEE + 6-hydroxymethyl dihydropterin <=> H2O + Dihydropteroate in the cytosol. 2-amino-4-hydroxy-6-hydroxymethyl-7,8-dihydropteridine:4-aminobenzoate 2-amino-4-hydroxydihydropteridine-6-methenyltransferase (EC 2.5.1.15), encoded by AT699_RS23845. KEGG R03066.
- H2O + GTP => Formamidopyrimidine nucleoside triphosphate in the cytosol. GTP 8,9-hydrolase (EC 3.5.4.16), encoded by AT699_RS15405 or AT699_RS08480. KEGG R00428.
- H2O + Formamidopyrimidine nucleoside triphosphate <=> Formate + H+ + 2,5-Diaminopyrimidine nucleoside triphosphate in the cytosol. formamidopyrimidine nucleoside triphosphate amidohydrolase (EC 3.5.4.16), encoded by AT699_RS15405 or AT699_RS08480. KEGG R05046.
- 2,5-Diaminopyrimidine nucleoside triphosphate <=> 2,5-Diamino-6-(5'-triphosphoryl-3',4'-trihydroxy-2'-oxopentyl)- amino-4-oxopyrimidine in the cytosol. 2,5-Diaminopyrimidine nucleoside triphosphate mutase (EC 3.5.4.16), encoded by AT699_RS15405 or AT699_RS08480. KEGG R05048.
- 2,5-Diamino-6-(5'-triphosphoryl-3',4'-trihydroxy-2'-oxopentyl)- amino-4-oxopyrimidine => H2O + 7,8-Dihydroneopterin 3'-triphosphate in the cytosol. 2-Amino-4-hydroxy-6-(erythro-1,2,3-trihydroxypropyl) dihydropteridine triphosphate hydrolase (EC 3.5.4.16), encoded by AT699_RS15405 or AT699_RS08480. KEGG R04639.
- 3 H2O + 7,8-Dihydroneopterin 3'-triphosphate => 3 Phosphate + 3 H+ + Dihydroneopterin in the cytosol. 2-Amino-4-hydroxy-6-(erythro-1,2,3-trihydroxypropyl) dihydropteridine triphosphate phosphohydrolase (alkaline optimum) (EC 3.1.3.1), no gene assigned. KEGG R04620.
- Dihydroneopterin <=> Glycolaldehyde + 6-hydroxymethyl dihydropterin in the cytosol. 2-amino-4-hydroxy-6-(D-erythro-1,2,3-trihydroxypropyl)-7,8-dihydropteridine glycolaldehyde-lyase (EC 4.1.2.25), encoded by AT699_RS01865. KEGG R03504.
- ATP + 6-hydroxymethyl dihydropterin <=> AMP + H+ + 2-Amino-4-hydroxy-6-hydroxymethyl-7-8-dihydropteridinediphosphate in the cytosol. ATP:2-amino-4-hydroxy-6-hydroxymethyl-7,8-dihydropteridine 6'-pyrophosphotransferase (EC 2.7.6.3), encoded by AT699_RS04510. KEGG R03503.

Genes: AT699_RS23845, AT699_RS01865, AT699_RS15405, AT699_RS08480, AT699_RS04510, AT699_RS04750, AT699_RS01815, AT699_RS04755, AT699_RS12265